Cardiolipin Biosynthesis CL(a-13:0/a-13:0/i-20:0/a-25:0)[rac] (SMP0356413)

Organism: Homo sapiens
Category: Metabolite Pathway / Metabolic

Summary
Cardiolipin (CL) is an important component of the inner mitochondrial membrane where it constitutes about 20% of the total lipid composition. It is essential for the optimal function of numerous enzymes that are involved in mitochondrial energy metabolism (Wikipedia). Cardiolipin biosynthesis occurs mainly in the mitochondria, but there also exists an alternative synthesis route for CDP-diacylglycerol that takes place in the endoplasmic reticulum. This second route may supplement this pathway. All membrane-localized enzymes are coloured dark green in the image. First, dihydroxyacetone phosphate (or glycerone phosphate) from glycolysis is used by the cytosolic enzyme glycerol-3-phosphate dehydrogenase [NAD(+)] to synthesize sn-glycerol 3-phosphate. Second, the mitochondrial outer membrane enzyme glycerol-3-phosphate acyltransferase esterifies an acyl-group to the sn-1 position of sn-glycerol 3-phosphate to form 1-acyl-sn-glycerol 3-phosphate (lysophosphatidic acid or LPA). Third, the enzyme 1-acyl-sn-glycerol-3-phosphate acyltransferase converts LPA into phosphatidic acid (PA or 1,2-diacyl-sn-glycerol 3-phosphate) by esterifying an acyl-group to the sn-2 position of the glycerol backbone. PA is then transferred to the inner mitochondrial membrane to continue cardiolipin synthesis. Fourth, magnesium-dependent phosphatidate cytidylyltransferase catalyzes the conversion of PA into CDP-diacylglycerol. Fifth, CDP-diacylglycerol--glycerol-3-phosphate 3-phosphatidyltransferase synthesizes phosphatidylglycerophosphate (PGP). Sixth, phosphatidylglycerophosphatase and protein-tyrosine phosphatase dephosphorylates PGP to form phosphatidylglycerol (PG). Last, cardiolipin synthase catalyzes the synthesis of cardiolipin by transferring a phosphatidyl group from a second CDP-diacylglycerol to PG. It requires a divalent metal cation cofactor.

Reactions among these elements
1. Dihydroxyacetone phosphate + NADH => Glycerol 3-phosphate + NAD; enzyme: Glycerol-3-phosphate dehydrogenase [NAD(+)], cytoplasmic (GPD1)
2. Anteisotridecanoyl-CoA + Glycerol 3-phosphate => Coenzyme A + LysoPA(a-13:0/0:0); enzyme: Glycerol-3-phosphate acyltransferase (GPAM)
3. LysoPA(a-13:0/0:0) + Anteisotridecanoyl-CoA => PA(a-13:0/a-13:0) + Coenzyme A; enzyme: 1-Acyl-sn-glycerol-3-phosphate acyltransferase epsilon (AGPAT5)
4. Cytidine triphosphate + PA(a-13:0/a-13:0) => Pyrophosphate + CDP-DG(a-13:0/a-13:0); enzyme: Phosphatidate cytidylyltransferase 2 (CDS2)
5. CDP-DG(a-13:0/a-13:0) + Glycerol 3-phosphate => PGP(a-13:0/a-13:0) + Cytidine monophosphate; enzyme: CDP-diacylglycerol--glycerol-3-phosphate 3-phosphatidyltransferase, mitochondrial (PGS1)

Proteins
Glycerol-3-phosphate dehydrogenase [NAD(+)], cytoplasmic (GPD1, P21695); 1-Acyl-sn-glycerol-3-phosphate acyltransferase epsilon (AGPAT5, Q9NUQ2); Phosphatidate cytidylyltransferase 2 (CDS2, O95674); CDP-diacylglycerol--glycerol-3-phosphate 3-phosphatidyltransferase, mitochondrial (PGS1, Q32NB8); Phosphatidylglycerophosphatase and protein-tyrosine phosphatase 1 (PTPMT1, Q8WUK0); Cardiolipin synthase (CRLS1, Q9UJA2); Glycerol-3-phosphate acyltransferase

Genes in the diagram
GPAM

Metabolites
Anteisotridecanoyl-CoA; CDP-DG(a-13:0/a-13:0); CDP-DG(i-20:0/a-25:0); Coenzyme A; Cytidine monophosphate; Cytidine triphosphate; Dihydroxyacetone phosphate; Glycerol 3-phosphate; Hydrogen Ion; LysoPA(a-13:0/0:0); NAD; NADH; PA(a-13:0/a-13:0); PG(16:0/16:0); PGP(a-13:0/a-13:0); Phosphate; Pyrophosphate; Water

References
PMID 16678169, PMID 21173190, PMID 22409430, PMID 18238778, PMID 16460752, PMID 24549054, PMID 7772607, PMID 14702039, PMID 17974005